SRR9206468.asm1 (Gibbons-Lab/2021_microbiome_course_data): Secondary transporters
Organism: an organism or community that the file does not name
7 reactions and 7 genes.
The model file names no subsystems; reactions are grouped by the subsystem or pathway that their identifiers have in BiGG, VMH, KEGG or MetaCyc, so a group may be only a fragment of its pathway.

1. ABG4t2
   4-aminobenzoate-glutamate [extracellular space] + H+ [extracellular space] => 4-aminobenzoate-glutamate [cytosol] + H+ [cytosol]
   Genes: k141_102_11

2. CAt6
   Calcium [cytosol] + Sodium [extracellular space] <=> Calcium [extracellular space] + Sodium [cytosol]
   Genes: k141_133_19

3. GALt2_3
   Beta D-Galactose [extracellular space] + H+ [extracellular space] => Beta D-Galactose [cytosol] + H+ [cytosol]

4. NAt6
   H+ [extracellular space] + Sodium [extracellular space] => H+ [cytosol] + Sodium [cytosol]
   Genes: k141_46_69 or k141_90_14

5. D sorbitol transport in via proton symport (SBTt2)
   H+ [extracellular space] + D-Sorbitol [extracellular space] => H+ [cytosol] + D-Sorbitol [cytosol]
   Genes: k141_118_52

6. XANt3
   Uracil [extracellular space] + Xanthine [extracellular space] => Uracil [cytosol] + Xanthine [cytosol]
   Genes: k141_80_44

7. Major Facilitator(MFS) TCDB:2.A.1.14.6 (r2136)
   Sodium [extracellular space] + Phosphate [extracellular space] => Sodium [cytosol] + Phosphate [cytosol]
   Genes: k141_28_44

Genes: k141_102_11, k141_133_19, k141_46_69, k141_90_14, k141_118_52, k141_80_44, k141_28_44